A KEGG organism pathway
Organism: Acidocella sp. MX-AZ03 (Prokaryotes > Bacteria > Alphaproteobacteria > Acidocella)
Genes are placed on KEGG's reference pathway by orthology. The organism may not use every step.

Reaction sequence 1
1) Sulfate => Adenylyl sulfate. ATP + Sulfate <=> Diphosphate + Adenylyl sulfate (R00529, EC 2.7.7.4). Catalysed by bifunctional enzyme CysN/CysC: cysN (GT370_09650); sulfate adenylyltransferase subunit 2: cysD (GT370_09655).
2) Adenylyl sulfate => 3'-Phosphoadenylyl sulfate. ATP + Adenylyl sulfate <=> ADP + 3'-Phosphoadenylyl sulfate (R00509, EC 2.7.1.25). Catalysed by bifunctional enzyme CysN/CysC: cysN.
3) 3'-Phosphoadenylyl sulfate => Sulfite. Thioredoxin + 3'-Phosphoadenylyl sulfate <=> Thioredoxin disulfide + Sulfite + Adenosine 3',5'-bisphosphate (R02021, EC 1.8.4.8). Catalysed by phosphoadenosine phosphosulfate reductase: GT370_07000.
4) Sulfite => Hydrogen sulfide. Hydrogen sulfide + 3 NADP+ + 3 H2O <=> Sulfite + 3 NADPH + 3 H+ (R00858, EC 1.8.1.2). Catalysed by sulfite reductase (NADPH) flavoprotein alpha-component: GT370_19660.

Further reactions
Hydrogen sulfide => L-Cysteine. O-Acetyl-L-serine + Hydrogen sulfide <=> L-Cysteine + Acetate (R00897, EC 2.5.1.47). Catalysed by cysteine synthase: cysK (GT370_09475).

The pathway described above: Sulfur cycle - Acidocella sp. MX-AZ03
KEGG pathway acim01320
Class: Pathway map

Modules complete in this genome
Cysteine biosynthesis, serine => cysteine (M00021)
